Fatty acid elongation in Streptococcus pyogenes HKU QMH11M0907901
Subsystem of 1048264.3 (emmamglass/PATHGENN), a genome-scale metabolic model of Streptococcus pyogenes HKU QMH11M0907901. It holds 9 reactions and 5 genes.
The model file names no subsystems; reactions are grouped by the subsystem or pathway that their identifiers have in BiGG, VMH, KEGG or MetaCyc, so a group may be only a fragment of its pathway.
The model names genes by KEGG entries, such as spj:MGAS2096_Spy0451. These are probably homologs, not this organism's own genes.

- Butyryl-CoA + Acetyl-CoA <-> 3-Oxohexanoyl-CoA + CoA in the cytosol. Acetyl-Coa C-Acyltransferase, Putative / 3-Ketoacyl-Coa Thiolase, Putative (EC 2.3.1.16, 2.3.1.9), encoded by spj:MGAS2096_Spy0451 or spg:SpyM3_0108 or spj:MGAS2096_Spy1365.
- (S)-Hydroxyoctanoyl-CoA <-> (2E)-Octenoyl-CoA + H2O in the cytosol. Enoyl-Coa Hydratase (C8:0) (EC 4.2.1.17, 4.2.1.74), encoded by dex:HWD60_13890.
- (S)-Hydroxyhexanoyl-CoA <-> (2E)-Hexenoyl-CoA + H2O in the cytosol. Enoyl-Coa Hydratase (C6:0) (EC 4.2.1.-, 4.2.1.17, 4.2.1.74), encoded by dex:HWD60_13890.
- (S)-3-Hydroxytetradecanoyl-CoA <-> (2E)-Tetradecenoyl-CoA + H2O in the cytosol. Enoyl-Coa Hydratase (C14:0) (EC 4.2.1.17, 4.2.1.74), encoded by dex:HWD60_13890.
- (S)-3-Hydroxydodecanoyl-CoA <-> (2E)-Dodecenoyl-CoA + H2O in the cytosol. Enoyl-Coa Hydratase (C12:0) (EC 4.2.1.17, 4.2.1.74), encoded by dex:HWD60_13890.
- (S)-Hydroxydecanoyl-CoA <-> (2E)-Decenoyl-CoA + H2O in the cytosol. Enoyl-Coa Hydratase (C10:0) (EC 4.2.1.17, 4.2.1.74), encoded by dex:HWD60_13890.
- (S)-3-Hydroxyacyl-CoA <-> trans-2-Enoyl-CoA + H2O in the cytosol. (3S)-3-Hydroxyacyl-CoA hydro-lyase (EC 4.2.1.-, 4.2.1.134, 4.2.1.17), encoded by dex:HWD60_13890.
- (S)-3-Hydroxyhexadecanoyl-CoA <-> (2E)-Hexadecenoyl-CoA + H2O in the cytosol. Enoyl-Coa Hydratase (C16:0) (EC 4.2.1.17, 4.2.1.74), encoded by dex:HWD60_13890.
- H2O + Palmitoyl-CoA -> CoA + H+ + Palmitate in the cytosol. Palmitoyl-Coa Deacylase (EC 3.1.2.2, 3.1.2.22), encoded by cyb:CYB_0112.